CoA synthesis in Bacteroides ovatus 3 8 47FAA
Subsystem of AGORA2 Bacteroides ovatus 3 8 47FAA, a genome-scale metabolic model of Bacteroides ovatus 3 8 47FAA, version 2.01. It holds 12 reactions and 12 genes.

1. acyl-carrier protein synthase, EC 2.7.8.7
   apoprotein + CoA => acyl carrier protein + H+ + adenosine 3,5-bismonophosphate(4-)  (cytosol)
   Genes: WP_004303557.1 or HMPREF1017_RS18915
   MetaNetX MNXR81542

2. ATP:Pantothenate 4-Phosphotransferase, EC 2.7.1.33
   ATP + pantetheine <=> ADP + H+ + Pantetheine 4-phosphate  (cytosol)
   Genes: 665954.3.2444_9.peg
   MetaNetX MNXR5843

3. Phosphopantetheine Adenylyltransferase (Ec 2.7.7.3)
   ATP + H+ + Pantetheine 4-phosphate => Dephospho-CoA + Diphosphate  (cytosol)
   Genes: 665954.3.255_15.peg
   MetaNetX MNXR4514

4. Dephospho Coenzyme A Kinase, EC 2.7.1.24
   ATP + Dephospho-CoA => ADP + CoA + H+  (cytosol)
   Genes: 665954.3.3325_12.peg
   Rhea 18248; KEGG R00130; MetaNetX MNXR97762

5. 2 dehydropantoate formaldehyde lyase 3 methyl 2 oxobutanoate forming
   2-Dehydropantoate <=> 3-methyl-2-oxobutanoate + formaldehyde  (cytosol)
   Genes: HMPREF1017_RS18045 or HMPREF1017_RS12085
   MetaNetX MNXR7147

6. 3-methyl-2-oxobutanoate hydroxymethyltransferase, EC 2.1.2.11
   3-methyl-2-oxobutanoate + H2O + 5,10-Methylenetetrahydrofolate => 2-Dehydropantoate + 5,6,7,8-Tetrahydrofolate  (cytosol)
   Genes: 665954.3.1078.peg
   MetaNetX MNXR3626

7. 2-dehydropantoate 2-reductase, EC 1.1.1.169
   2-Dehydropantoate + H+ + NADPH => NADP+ + (R)-Pantoate  (cytosol)
   Genes: 665954.3.398.peg

8. pantothenate synthase, EC 6.3.2.1
   beta-alanine + ATP + (R)-Pantoate => AMP + H+ + (R)-Pantothenate + Diphosphate  (cytosol)
   Genes: 665954.3.2366.peg
   MetaNetX MNXR4088

9. Pantothenate Kinase, EC 2.7.1.33
   ATP + (R)-Pantothenate => D-4-Phosphopantothenate + ADP + H+  (cytosol)
   Genes: 665954.3.2444_9.peg
   Rhea 16376; KEGG R03018; MetaNetX MNXR103050

10. Phosphopantothenate-Cysteine Ligase, EC 6.3.2.-, 6.3.2.5
   D-4-Phosphopantothenate + ATP + L-cysteine => N-((R)-4-Phosphopantothenoyl)-L-cysteine + AMP + H+ + Diphosphate  (cytosol)
   Genes: HMPREF1017_RS16290
   Rhea 25159; KEGG R04230; MetaNetX MNXR103120

11. Phosphopantothenoylcysteine Decarboxylase, EC 4.1.1.36
   N-((R)-4-Phosphopantothenoyl)-L-cysteine + H+ => CO2 + Pantetheine 4-phosphate  (cytosol)
   Genes: 665954.3.1755.peg
   Rhea 16796; KEGG R03269; MetaNetX MNXR103098

12. (R)-4-Phosphopantothenate:L-Cysteine Ligase Ec:6.3.2.5
   D-4-Phosphopantothenate + CTP + L-cysteine => N-((R)-4-Phosphopantothenoyl)-L-cysteine + CMP + H+ + Diphosphate  (cytosol)
   Genes: 665954.3.1755.peg
   MetaNetX MNXR4400